glycine biosynthesis II in Firmicutes bacterium CAG:94
Subsystem of 1262989.0 (lanl/friendlyNets), a genome-scale metabolic model of Firmicutes bacterium CAG:94. It holds 3 reactions.
The model file names no subsystems; reactions are grouped by the subsystem or pathway that their identifiers have in BiGG, VMH, KEGG or MetaCyc, so a group may be only a fragment of its pathway.

reaction | equation | compartment | EC | gene rule | PMID
rxn25042_c0: RXN-8629 | DIHYDROLIPOYL-GCVH + NAD → PROTEIN-LIPOYLLYSINE + NADH + H+ | cytosol | 1.8.1.4 | - | -
rxn19764_c0: glycine:H-protein-lipoyllysine oxidoreductase (decarboxylating, acceptor-amino-methylating) | Glycine + H+ + PROTEIN-LIPOYLLYSINE → CO2 + AMINOMETHYLDIHYDROLIPOYL-GCVH | cytosol | 1.4.4.2 | - | -
rxn19766_c0: [protein]-8-S-aminomethyldihydrolipoyllysine:tetrahydrofolate aminomethyltransferase (ammonia-forming) | AMINOMETHYLDIHYDROLIPOYL-GCVH + Tetrahydrofolate → NH3 + 5-10-Methylenetetrahydrofolate + DIHYDROLIPOYL-GCVH | cytosol | 2.1.2.10 | - | -